SRR22360824_bin.17 (ParkinsonLab/Chicken_microbiome): photorespiration II
Organism: an organism or community that the file does not name
3 reactions and 2 genes.

reaction | equation | compartment | EC | gene rule | PMID
2-Phospho-D-glycerate 2,3-phosphomutase | 2-Phospho-D-glycerate <=> 3-Phosphoglycerate | cytosol | 5.4.2.12 | k141_57185_3724_5238 or k141_631_6188_5496 | -
5,10-Methylenetetrahydrofolate:glycine hydroxymethyltransferase | H2O + Glycine + 5-10-Methylenetetrahydrofolate <=> Tetrahydrofolate + L-Serine | cytosol | 2.1.2.1 | - | -
5,10-methylenetetrahydromethanopterin:glycine hydroxymethyltransferase | L-Serine + H4MPT => H2O + Glycine + 5,10-Methylenetetrahydromethanopterin | cytosol | 2.1.2.1 | - | - Closed in the default model.